One subsystem of Path2Models BMID000000142668, a genome-scale metabolic model of Campylobacter jejuni subsp. jejuni (strain S3): 24 reactions and 21 genes.
The model assigns no subsystems; reactions are grouped by the KEGG pathway of their KEGG reaction, so a group may be only a fragment of its pathway. Arrows are two-way because the pipeline did not curate directions.

reaction | equation | compartment | EC | gene rule | PMID
D-fructose-1,6-bisphosphate D-glyceraldehyde-3-phosphate-lyase (glycerone-phosphate-forming) | D-fructofuranose 1,6-bisphosphate(4-) <=> D-glyceraldehyde 3-phosphate + glycerone phosphate | intracellular | 4.1.2.13 | CJS3_0587 | -
D-glyceraldehyde-3-phosphate:NAD+ oxidoreductase (phosphorylating) | H(+) + NADH(2-) + 3-phosphonato-D-glyceroyl phosphate(4-) <=> D-glyceraldehyde 3-phosphate + NAD(+) + phosphate | intracellular | 1.2.1.12, 1.2.1.13, 1.2.1.59 | CJS3_1498 | -
D-glyceraldehyde-3-phosphate aldose-ketose-isomerase | glycerone phosphate <=> D-glyceraldehyde 3-phosphate | intracellular | 5.3.1.1 | CJS3_1496 | -
D-glyceraldehyde-3-phosphate:NADP+ oxidoreductase (phosphorylating) | H(+) + 3-phosphonato-D-glyceroyl phosphate(4-) + NADPH <=> NADP(+) + D-glyceraldehyde 3-phosphate + phosphate | intracellular | 1.2.1.13, 1.2.1.59 | CJS3_1498 | -
(S)-Lactate:NAD+ oxidoreductase | H(+) + NADH(2-) + pyruvate <=> (S)-lactate + NAD(+) | intracellular | 1.1.1.27 | CJS3_1209 | -
enzyme N6-(dihydrolipoyl)lysine:NAD+ oxidoreductase | H(+) + NADH(2-) + Enzyme N6-(lipoyl)lysine <=> dihydrolipoylprotein + NAD(+) | intracellular | 1.8.1.4 | CJS3_0525 or CJS3_0526 or CJS3_0527 or CJS3_0528 | -
D-Fructose-1,6-bisphosphate 1-phosphohydrolase | H2O + D-fructofuranose 1,6-bisphosphate(4-) <=> beta-D-fructofuranose 6-phosphate(2-) + phosphate | intracellular | 3.1.3.11 | CJS3_0884 | -
alpha-D-Glucose 6-phosphate ketol-isomerase | beta-D-fructofuranose 6-phosphate(2-) <=> alpha-D-glucose 6-phosphate(2-) | intracellular | 5.3.1.9 | CJS3_1613 | -
alpha-D-Glucose 1-phosphate 1,6-phosphomutase | alpha-D-glucose 6-phosphate(2-) <=> alpha-D-glucose 1-phosphate(2-) | intracellular | 5.4.2.10, 5.4.2.2, 5.4.2.5, 5.4.2.6, 5.4.2.8 | CJS3_1502 | -
alpha-D-Glucose 6-phosphate ketol-isomerase | alpha-D-glucose 6-phosphate(2-) <=> beta-D-glucose 6-phosphate(2-) | intracellular | 5.1.3.15, 5.3.1.9 | CJS3_1613 | -
D-glucose-6-phosphate aldose-ketose-isomerase | beta-D-fructofuranose 6-phosphate(2-) <=> beta-D-glucose 6-phosphate(2-) | intracellular | 5.3.1.9 | CJS3_1613 | -
ATP:D-fructose-6-phosphate 1-phosphotransferase | H(+) + D-fructofuranose 1,6-bisphosphate(4-) + ADP <=> ATP + beta-D-fructofuranose 6-phosphate(2-) | intracellular | 2.7.1.11 | CJS3_0884 | -
ADP:D-fructose-6-phosphate 1-phosphotransferase | H(+) + AMP + D-fructofuranose 1,6-bisphosphate(4-) <=> ADP + beta-D-fructofuranose 6-phosphate(2-) | intracellular | 2.7.1.146 | CJS3_0884 | -
ATP:3-phospho-D-glycerate 1-phosphotransferase | 3-phosphonato-D-glyceroyl phosphate(4-) + ADP <=> 3-phospho-D-glycerate + ATP | intracellular | 2.7.2.3 | CJS3_1497 | -
2-Phospho-D-glycerate 2,3-phosphomutase | 3-phospho-D-glycerate <=> 2-phospho-D-glycerate | intracellular | 5.4.2.1, 5.4.2.4 | CJS3_0423 | -
2-phospho-D-glycerate hydro-lyase (phosphoenolpyruvate-forming) | H2O + phosphoenolpyruvate <=> 2-phospho-D-glycerate | intracellular | 4.2.1.11 | CJS3_1754 | -
ATP:pyruvate 2-O-phosphotransferase | pyruvate + ATP <=> H(+) + ADP + phosphoenolpyruvate | intracellular | 2.7.1.40 | CJS3_0382 or CJS3_0318 | -
ATP:oxaloacetate carboxy-lyase (transphosphorylating;phosphoenolpyruvate-forming) | CO(2) + ADP + phosphoenolpyruvate <=> ATP + oxaloacetate | intracellular | 4.1.1.49 | CJS3_0974 | -
GTP:oxaloacetate carboxy-lyase (adding GTP;phosphoenolpyruvate-forming) | H(+) + oxaloacetate + GTP <=> CO(2) + GDP(2-) + phosphoenolpyruvate | intracellular | 4.1.1.32 | CJS3_0974 | -
pyruvate:thiamin diphosphate acetaldehydetransferase (decarboxylating) | H(+) + H(+) + pyruvate + Thiamine diphosphate <=> CO(2) + 2-Hydroxyethyl-ThPP | intracellular | 1.2.4.1, 2.2.1.6, 4.1.1.1 | CJS3_0564 or CJS3_0565 | -
ITP:oxaloacetate carboxy-lyase (adding ITP; phosphoenolpyruvate-forming) | H(+) + CO(2) + phosphoenolpyruvate + IDP <=> ITP(3-) + oxaloacetate | intracellular | 4.1.1.32, 4.1.1.49 | CJS3_0974 | -
pyruvate:ferredoxin 2-oxidoreductase (CoA-acetylating) | H(+) + CO(2) + reduced ferredoxin + acetyl-CoA(4-) <=> CoA + oxidized ferredoxin + pyruvate | intracellular | 1.2.7.-, 1.2.7.1 | CJS3_1556 | -
Acetate:CoA ligase (AMP-forming) | diphosphate(3-) + AMP + acetyl-CoA(4-) <=> CoA + acetate + ATP | intracellular | 6.2.1.1 | CJS3_1615 | -
Acetate:CoA ligase (ADP-forming) | CoA + acetate + ATP <=> acetyl-CoA(4-) + ADP + phosphate | intracellular | 6.2.1.13 | CJS3_1615 | -

Genes: CJS3_0587, CJS3_1209, CJS3_0382, CJS3_0318, CJS3_1754, CJS3_0423, CJS3_1498, CJS3_1496, CJS3_0884, CJS3_1613, CJS3_1502, CJS3_1497, CJS3_0974, CJS3_1615, CJS3_0564, CJS3_0565, CJS3_0525, CJS3_0526, CJS3_0527, CJS3_0528, CJS3_1556

Subsystem: Glycolysis / Gluconeogenesis